# Glyoxylate and dicarboxylate metabolism - Escherichia coli O104:H4 2009EL-2050 (EAEC)
KEGG pathway esm00630
Organism: Escherichia coli O104:H4 2009EL-2050 (EAEC) (Prokaryotes > Bacteria > Enterobacteria > Escherichia)
Derived from the reference map by orthology, which does not show that the pathway is active here.
Class: Metabolism > Carbohydrate metabolism

## Glyoxylate cycle (module M00012, complete in this genome)
(1) Acetyl-CoA + Oxaloacetate <=> Citrate. Citrate + CoA <=> Acetyl-CoA + H2O + Oxaloacetate (R00351, EC 2.3.3.1, 2.3.3.5). Catalysed by citrate synthase: gltA (O3M_18025); 2-methylcitrate synthase: O3M_19795.
(2) Citrate <=> cis-Aconitate. Citrate <=> cis-Aconitate + H2O (R01325, EC 4.2.1.3). Catalysed by aconitate hydratase: O3M_13935; aconitate hydratase 2 / 2-methylisocitrate dehydratase: O3M_20875.
(3) cis-Aconitate <=> Isocitrate. Isocitrate <=> cis-Aconitate + H2O (R01900, EC 4.2.1.3). Catalysed by aconitate hydratase: O3M_13935; aconitate hydratase 2 / 2-methylisocitrate dehydratase: O3M_20875.
(4) Isocitrate => Glyoxylate. Isocitrate <=> Succinate + Glyoxylate (R00479, EC 4.1.3.1). Catalysed by isocitrate/methylisocitrate lyase: O3M_23725.
(5) Acetyl-CoA + Glyoxylate <=> (S)-Malate. (S)-Malate + CoA <=> Acetyl-CoA + H2O + Glyoxylate (R00472, EC 2.3.3.9). Catalysed by malate synthase: O3M_04115, O3M_23730.
(6) (S)-Malate <=> Oxaloacetate. (S)-Malate + NAD+ <=> Oxaloacetate + NADH + H+ (R00342, EC 1.1.1.37). Catalysed by malate dehydrogenase: O3M_02830.

## Further reactions
  Acetyl-CoA => Acetoacetyl-CoA. 2 Acetyl-CoA <=> CoA + Acetoacetyl-CoA (R00238, EC 2.3.1.9). Catalysed by acetyl-CoA C-acetyltransferase: O3M_05335.
  (R)-Methylmalonyl-CoA <=> Succinyl-CoA (R00833, EC 5.4.99.2). Catalysed by methylmalonyl-CoA mutase: O3M_04930, O3M_04935.
  2-Phosphoglycolate => Glycolate. 2-Phosphoglycolate + H2O <=> Glycolate + Orthophosphate (R01334, EC 3.1.3.18). Catalysed by phosphoglycolate phosphatase: O3M_02190.
  Glycolate + Oxygen <=> Glyoxylate + Hydrogen peroxide (R00475, EC 1.1.3.15). Catalysed by glycolate dehydrogenase FAD-linked subunit: O3M_04095; glycolate dehydrogenase FAD-binding subunit: glcE (O3M_04100); glycolate dehydrogenase iron-sulfur subunit: glcF (O3M_04105).
  Hydrogen peroxide => Oxygen. 2 Hydrogen peroxide <=> Oxygen + 2 H2O (R00009, EC 1.11.1.6). Catalysed by catalase: katE (O3M_11285).
  Glycine => L-Serine. 5,10-Methylenetetrahydrofolate + Glycine + H2O <=> Tetrahydrofolate + L-Serine (R00945, EC 2.1.2.1). Catalysed by glycine hydroxymethyltransferase: glyA (O3M_06705).
  Hydroxypyruvate => D-Glycerate. D-Glycerate + NAD+ <=> Hydroxypyruvate + NADH + H+ (R01388, EC 1.1.1.81). Catalysed by glyoxylate/hydroxypyruvate/2-ketogluconate reductase: O3M_01125; glyoxylate/hydroxypyruvate reductase: ghrA (O3M_15365).
  Hydroxypyruvate => D-Glycerate. D-Glycerate + NADP+ <=> Hydroxypyruvate + NADPH + H+ (R01392, EC 1.1.1.79, 1.1.1.81). Catalysed by glyoxylate/hydroxypyruvate/2-ketogluconate reductase: O3M_01125; glyoxylate/hydroxypyruvate reductase: ghrA.
  Glycine => Ammonia. Glycine + Tetrahydrofolate + NAD+ <=> 5,10-Methylenetetrahydrofolate + Ammonia + CO2 + NADH + H+ (R01221, EC 1.4.1.27). Catalysed by glycine cleavage system P protein (glycine dehydrogenase): O3M_04995; dihydrolipoyl dehydrogenase: O3M_20885; glycine cleavage system T protein (aminomethyltransferase): gcvT (O3M_04985); glycine cleavage system H protein: O3M_04990.
  Glyoxylate => 2-Hydroxy-3-oxopropanoate. 2 Glyoxylate <=> 2-Hydroxy-3-oxopropanoate + CO2 (R00013, EC 4.1.1.47). Catalysed by tartronate-semialdehyde synthase: O3M_18935.
  Formate <=> CO2. Formate + NAD+ <=> H+ + CO2 + NADH (R00519, EC 1.17.1.9). Catalysed by formate dehydrogenase major subunit: O3M_24315, O3M_24320; formate dehydrogenase iron-sulfur subunit: O3M_24325; formate dehydrogenase subunit gamma: O3M_24330.
  Oxalyl-CoA => Formyl-CoA. Oxalyl-CoA <=> Formyl-CoA + CO2 (R01908, EC 4.1.1.8). Catalysed by oxalyl-CoA decarboxylase: O3M_07555.
  Formyl-CoA => Oxalyl-CoA + Formate. Formyl-CoA + Oxalate <=> Formate + Oxalyl-CoA (R07290, EC 2.8.3.16). Catalysed by formyl-CoA transferase: O3M_07550.
  Glycolaldehyde <=> Glycolate. Glycolaldehyde + NAD+ + H2O <=> Glycolate + NADH + H+ (R01333, EC 1.2.1.21). Catalysed by lactaldehyde dehydrogenase / glycolaldehyde dehydrogenase: O3M_13385.
  Glycolate <=> Glyoxylate. Glycolate + NADP+ <=> Glyoxylate + NADPH + H+ (R00465, EC 1.1.1.79). Catalysed by glyoxylate/hydroxypyruvate/2-ketogluconate reductase: O3M_01125; glyoxylate/hydroxypyruvate reductase: ghrA.
  Glycolate => Glyoxylate. Glycolate + Acceptor <=> Glyoxylate + Reduced acceptor (R00476, EC 1.1.99.14). Catalysed by glycolate dehydrogenase FAD-linked subunit: O3M_04095; glycolate dehydrogenase FAD-binding subunit: glcE; glycolate dehydrogenase iron-sulfur subunit: glcF.
  L-Glutamate => L-Glutamine. ATP + L-Glutamate + Ammonia <=> ADP + Orthophosphate + L-Glutamine (R00253, EC 6.3.1.2). Catalysed by glutamine synthetase: glnA (O3M_24450).
  Hydroxypyruvate <=> 2-Hydroxy-3-oxopropanoate (R01394, EC 5.3.1.22). Catalysed by hydroxypyruvate isomerase: O3M_18930.
  D-Glycerate <=> 2-Hydroxy-3-oxopropanoate. D-Glycerate + NAD+ <=> 2-Hydroxy-3-oxopropanoate + NADH + H+ (R01745, EC 1.1.1.60). Catalysed by 2-hydroxy-3-oxopropionate reductase: garR (O3M_03360), O3M_18925.
  D-Glycerate <=> 2-Hydroxy-3-oxopropanoate. D-Glycerate + NADP+ <=> 2-Hydroxy-3-oxopropanoate + NADPH + H+ (R01747, EC 1.1.1.60). Catalysed by 2-hydroxy-3-oxopropionate reductase: garR, O3M_18925.
  D-Glycerate => 2-Phospho-D-glycerate. D-Glycerate + ATP <=> 2-Phospho-D-glycerate + ADP (R08572, EC 2.7.1.165). Catalysed by glycerate 2-kinase: O3M_03365, O3M_18905.
  Acetate => Acetyl-CoA. ATP + Acetate + CoA <=> AMP + Diphosphate + Acetyl-CoA (R00235, EC 6.2.1.1). Catalysed by acetyl-CoA synthetase: O3M_23425.
  (R,R)-Tartaric acid <=> Oxaloacetate. (R,R)-Tartaric acid <=> Oxaloacetate + H2O (R00339, EC 4.2.1.32). Catalysed by L(+)-tartrate dehydratase alpha subunit: O3M_03685; L(+)-tartrate dehydratase beta subunit: O3M_03680.
  4-Hydroxy-2-oxoglutarate <=> Pyruvate + Glyoxylate (R00470, EC 4.1.3.42). Catalysed by 2-dehydro-3-deoxyphosphogluconate aldolase / (4S)-4-hydroxy-2-oxoglutarate aldolase: O3M_10660.
  N-Formylderivatives => Formate. 10-Formyltetrahydrofolate + H2O <=> Formate + Tetrahydrofolate (R00944, EC 3.5.1.10). Catalysed by formyltetrahydrofolate deformylase: purU (O3M_14470).
  Ethylene glycol <=> Glycolaldehyde. Ethylene glycol + NAD+ <=> Glycolaldehyde + NADH + H+ (R01781, EC 1.1.1.77). Catalysed by lactaldehyde reductase: O3M_05545.
  meso-Tartaric acid <=> 2-Hydroxy-3-oxosuccinate. meso-Tartaric acid + NAD+ <=> 2-Hydroxy-3-oxosuccinate + NADH + H+ (R02545, EC 1.1.1.93). Catalysed by tartrate dehydrogenase/decarboxylase / D-malate dehydrogenase: O3M_10920.
  (R,R)-Tartaric acid <=> 2-Hydroxy-3-oxosuccinate. (R,R)-Tartaric acid + NAD+ <=> 2-Hydroxy-3-oxosuccinate + NADH + H+ (R06180, EC 1.1.1.93). Catalysed by tartrate dehydrogenase/decarboxylase / D-malate dehydrogenase: O3M_10920.

## Compounds on the reference map, across all species
Oxygen; CO2; Ammonia; Pyruvate; Acetyl-CoA; L-Glutamate; 2-Oxoglutarate; Hydrogen peroxide; Acetate; Oxaloacetate; Glycine; Succinate; Glyoxylate; Formate; L-Glutamine; L-Serine; Succinyl-CoA; Propanoyl-CoA; Glycerone phosphate; Butanoyl-CoA; (S)-Malate; Citrate; Glycolate; Hydroxypyruvate; 3-Phospho-D-glycerate; Oxalate; D-Glycerate; Glycolaldehyde; Isocitrate; Oxalyl-CoA; Acetoacetyl-CoA; cis-Aconitate; meso-Tartaric acid; 2-Phospho-D-glycerate; (S)-Methylmalonyl-CoA; Formyl-CoA; Crotonoyl-CoA; Pentanoyl-CoA; (R,R)-Tartaric acid; Dihydroxyfumarate; 2-Phosphoglycolate; 4-Hydroxy-2-oxoglutarate; 2-Hydroxy-3-oxopropanoate; D-Ribulose 1,5-bisphosphate; (R)-Methylmalonyl-CoA; Ethylene glycol; Mesaconate; 3-Ethylmalate; 3-Oxalomalate; 3-Propylmalate; Formyl phosphate; 2-Hydroxy-3-oxoadipate; 2-Hydroxy-3-oxosuccinate; trans-2,3-Epoxysuccinate; (R)-3-Hydroxybutanoyl-CoA; L-threo-3-Methylaspartate; L-Malyl-CoA; L-erythro-3-Methylmalyl-CoA; 2-Methylfumaryl-CoA; N-Formylderivatives; (2S)-Ethylmalonyl-CoA; (2S)-Methylsuccinyl-CoA; (2R)-Ethylmalonyl-CoA; D-Ribulose 1-phosphate

## Modules complete in this genome
  Glyoxylate cycle (M00012)
  Glycine cleavage system (M00621)

## Related pathways
  Glycolysis / Gluconeogenesis; Citrate cycle (TCA cycle); Pentose phosphate pathway; Ascorbate and aldarate metabolism; Fatty acid degradation; Purine metabolism; Alanine, aspartate and glutamate metabolism; Glycine, serine and threonine metabolism; Pyruvate metabolism; Carbon fixation by Calvin cycle; Vitamin B6 metabolism; Nitrogen metabolism
